Path2Models BMID000000140891: beta-Alanine metabolism
Organism: Akkermansia muciniphila (strain ATCC BAA-835)
2 reactions and 4 genes.
The model assigns no subsystems; reactions are grouped by the KEGG pathway of their KEGG reaction, so a group may be only a fragment of its pathway. Arrows are two-way because the pipeline did not curate directions.

1. (R)-Pantoate:beta-alanine ligase (AMP-forming) (MNXR4088_i), EC 6.3.2.1
   H(+) + diphosphate(3-) + AMP + (R)-pantothenate <=> beta-alanine zwitterion + ATP + (R)-pantoate  (intracellular)
   Genes: Amuc_0404 or MetaCyc_GHZ7_424_MONOMER

2. L-aspartate 1-carboxy-lyase (beta-alanine-forming) (MNXR855_i), EC 4.1.1.11, 4.1.1.15
   H(+) + L-aspartate(1-) <=> CO(2) + beta-alanine zwitterion  (intracellular)
   Genes: Amuc_0372 or Amuc_0747